bin31.fa_assembly.RAST.mdl (vicru93/Community-scale-metabolic-modelling-in-AD): Inorganic Ion Transport and Metabolism
Organism: an organism or community that the file does not name
5 reactions and 14 genes.
The model file names no subsystems; reactions are grouped by the subsystem or pathway that their identifiers have in BiGG, VMH, KEGG or MetaCyc, so a group may be only a fragment of its pathway.

reaction | equation | compartment | EC | gene rule | PMID
rxn05595_c0: potassium irreversible transport via proton symporter | H+ [extracellular space] + K+ [extracellular space] <=> H+ [cytosol] + K+ [cytosol] | several | 2.A.37.-.- | (bin31.fa_assembly.RAST.CDS.564 and bin31.fa_assembly.RAST.CDS.1103 and bin31.fa_assembly.RAST.CDS.1102_mRNA and bin31.fa_assembly.RAST.CDS.1103_mRNA and bin31.fa_assembly.RAST.CDS.1102 and bin31.fa_assembly.RAST.CDS.564_mRNA) or (bin31.fa_assembly.RAST.CDS.926_mRNA and bin31.fa_assembly.RAST.CDS.283 and bin31.fa_assembly.RAST.CDS.283_mRNA and bin31.fa_assembly.RAST.CDS.926) | -
rxn05153_c0: sulfate-transporting ATPase | H2O [cytosol] + ATP [cytosol] + Sulfate [extracellular space] => ADP [cytosol] + Phosphate [cytosol] + Sulfate [cytosol] + H+ [cytosol] | several | 3.6.3.25 | bin31.fa_assembly.RAST.CDS.142_mRNA and bin31.fa_assembly.RAST.CDS.142 | -
rxn08715_c0: Mercury (Hg+2) ABC transporter (periplasm) | H2O [cytosol] + ATP [cytosol] + Hg2+ [cytosol] => ADP [cytosol] + Phosphate [cytosol] + H+ [cytosol] + Hg2+ [extracellular space] | several | - | bin31.fa_assembly.RAST.CDS.390 and bin31.fa_assembly.RAST.CDS.1776 | -
rxn05195_c0: ATP phosphohydrolase (ferric-ion-transporting) | H2O [cytosol] + ATP [cytosol] + fe3 [extracellular space] => ADP [cytosol] + Phosphate [cytosol] + H+ [cytosol] + fe3 [cytosol] | several | 3.6.3.30 | - | -
rxn08502_e0: enterobactin Fe(III) binding (spontaneous) | Enterobactin + fe3 <=> Fe-enterochlin | extracellular space | - | - | -